Flavonoid, isoflavonoid, and polyphenol metabolism in Streptococcus mutans TCI 70
Subsystem of AGORA2 Streptococcus mutans TCI 70, a genome-scale metabolic model of Streptococcus mutans TCI 70, version 2.01. It holds 15 reactions and 14 genes.

reaction | equation | compartment | EC | gene rule | PMID
AMZMT: S-Adenosyl-L-methionine:zymosterol C-methyltransferase | S-Adenosyl-L-methionine + zymosterol <-> S-Adenosyl-L-homocysteine + Fecosterol + H+ | cytosol | - | I6L88_RS04600 [WP_002264319.1] or K59_RS0104110 | -
CARTNLMT: S-Adenosyl-L-methionine: Cycloartenol Methyltransferase | S-Adenosyl-L-methionine + Cycloartenol <-> 24-Methylenecycloartanol + S-Adenosyl-L-homocysteine + H+ | cytosol | - | K59_RS0104110 or I6L88_RS04600 [WP_002264319.1] | -
HCCOAHCLT: hydroxycinnamoyl-CoA:anthocyanidin 3,5-diglucoside 5-O-glucoside-6-O-hydroxycinnamoyltransferase | Caffeoyl-CoA + Pelargonidin 3,5-di-beta-D-glucoside <-> CoA + H+ + Pelargonidin 3-glucoside 5-caffeoylglucoside | cytosol | - | K59_RS0107145 | -
HCCOAHCMLT: hydroxycinnamoyl-CoA:anthocyanidin 3,5-diglucoside 5-O-glucoside-6-O-hydroxycinnamoyltransferase | Caffeoyl-CoA + Delphinidin 3,5-diglucoside <-> CoA + Delphinidin 3-glucoside 5-caffoyl-glucoside + H+ | cytosol | - | K59_RS0107145 | -
HCCOAHCT: hydroxycinnamoyl-CoA:anthocyanidin 3,5-diglucoside 5-O-glucoside-6-O-hydroxycinnamoyltransferase | 4-coumaroyl-CoA(4-) + Pelargonidin 3,5-di-beta-D-glucoside <-> Pelargonidin 3-O-beta-D-glucoside 5-O-(6-coumaroyl-beta-D-glucoside) + CoA | cytosol | - | K59_RS0107145 | -
HCLCOAHCT: hydroxycinnamoyl-CoA:anthocyanidin 3,5-diglucoside 5-O-glucoside-6-O-hydroxycinnamoyltransferase | 4-coumaroyl-CoA(4-) + Delphinidin 3,5-diglucoside <-> Delphinidin 3-O-beta-D-glucoside 5-O-(6-coumaroyl-beta-D-glucoside) + CoA | cytosol | - | K59_RS0107145 | -
HCMLCOAHCLT: hydroxycinnamoyl-CoA:anthocyanidin 3,5-diglucoside 5-O-glucoside-6-O-hydroxycinnamoyltransferase | Caffeoyl-CoA + Cyanin <-> Cyanidin 3-glucoside 5-caffeoylglucoside + CoA + H+ | cytosol | - | K59_RS0107145 | -
HCMLCOAHCT: hydroxycinnamoyl-CoA:anthocyanidin 3,5-diglucoside 5-O-glucoside-6-O-hydroxycinnamoyltransferase | 4-coumaroyl-CoA(4-) + Cyanin <-> Cyanidin 3-O-beta-D-glucoside 5-O-(6-coumaroyl-beta-D-glucoside) + CoA | cytosol | - | K59_RS0107145 | -
MNDLTOR: (R)-mandelate:NAD+ 2-oxidoreductase | NAD+ + (R)-Mandelate <-> Benzoylformate + H+ + NADH | cytosol | - | K59_RS0104305 or WP_002305228.1 | -
RCTRNLOR: (R)-(+)-Citronellal:NAD+ Oxidoreductase | H2O + NAD+ + (R)-(+)-Citronellal <-> Citronellate + 2 H+ + NADH | cytosol | - | WP_002305228.1 or K59_RS0104305 | -
SCTRNLOR: (S)-(-)-Citronellal:NAD+ Oxidoreductase | H2O + NAD+ + (S)-3,7-Dimethyloct-6-enal <-> Citronellate + 2 H+ + NADH | cytosol | - | WP_002305228.1 or K59_RS0104305 | -
TMCOR: thiomorpholine-3-carboxylate:NADP+ 5,6-oxidoreductase | NADP+ + Thiomorpholine 3-carboxylate <-> 3,4-Dehydrothiomorpholine-3-carboxylate + H+ + NADPH | cytosol | - | WP_019320064.1 or I6L88_RS09460 [WP_002263481.1] or I6L88_RS03975 [WP_002262251.1] | -
TMRPNCOR: thiomorpholine-3-carboxylate:NAD+ 5,6-oxidoreductase | NAD+ + Thiomorpholine 3-carboxylate <-> 3,4-Dehydrothiomorpholine-3-carboxylate + H+ + NADH | cytosol | - | WP_019320064.1 or I6L88_RS03975 [WP_002262251.1] or I6L88_RS09460 [WP_002263481.1] | -
VXNTHNNI: violaxanthin-neoxanthin isomerase (epoxide-opening) | Violaxanthin <-> Neoxanthin | cytosol | - | K59_RS0102580 or I6L88_RS05645 [WP_002263325.1] or WP_002263410.1 or WP_019322588.1 or WP_002267816.1 or WP_019322502.1 | -
VXTHNNXI: violaxanthin-neoxanthin isomerase (epoxide-opening) | 9-cis-Neoxanthin <-> 9-cis-Violaxanthin | cytosol | - | I6L88_RS05645 [WP_002263325.1] or K59_RS0102580 or WP_019322588.1 or WP_002263410.1 or WP_019322502.1 or WP_002267816.1 | -